One subsystem of AGORA2 Streptococcus agalactiae MRI Z1 201, a genome-scale metabolic model of Streptococcus agalactiae MRI Z1 201, version 2.01: 23 reactions and 37 genes.

1. aldehyde dehydrogenase (aminoacetaldehyde, nad[c]), EC 1.2.1.3
   Aminoacetaldehyde + H2O + NAD+ <-> Glycine + 2 H+ + NADH  (cytosol)
   Genes: WP_000323650.1
   MetaNetX MNXR27865

2. acetate kinase, EC 2.7.2.1
   Acetate + ATP <-> Acetyl phosphate + ADP  (cytosol)
   Genes: SAG0114_RS0108200 or WP_000047535.1
   MetaNetX MNXR390

3. phosphotransacetylase, EC 2.3.1.8
   Acetyl-CoA + phosphate <-> Acetyl phosphate + CoA  (cytosol)
   Genes: WP_032463764.1 or SAG0114_RS0102755
   MetaNetX MNXR4502

4. acetoin dehydrogenase, EC 1.1.1.5
   (R)-Acetoin + NAD+ -> Diacetyl + H+ + NADH  (cytosol)
   Genes: SAG0114_RS0104190
   MetaNetX MNXR15024

5. (R)-Acetoin racemase
   (R)-Acetoin <-> (S)-Acetoin  (cytosol)
   Genes: WP_000106179.1 or SAG0114_RS0106250

6. alcohol dehydrogenase (glycerol), EC 1.1.1.1
   D-Glyceraldehyde + H+ + NADH <-> Glycerol + NAD+  (cytosol)
   Genes: SAG0114_RS0103880 or QOR44_RS07990 [WP_001200719.1] or SAG0114_RS0103875
   MetaNetX MNXR68334

7. S lactate acetaldehyde lyase formate forming
   L-lactate -> Acetaldehyde + Formate  (cytosol)
   Genes: SAG0114_RS0107630

8. acetaldehyde dehydrogenase (acetylating), EC 1.2.1.10
   Acetaldehyde + CoA + NAD+ <-> Acetyl-CoA + H+ + NADH  (cytosol)
   Genes: SAG0114_RS0103875
   MetaNetX MNXR353

9. Acetyl-CoA:carbon-dioxide ligase (ADP-forming), EC 6.4.1.2
   Acetyl-CoA + Carboxybiotin-carboxyl-carrier protein -> Holocarboxylase (biotin covalent bound to Lys residue of apoC) + Malonyl-CoA  (cytosol)
   Genes: SAG0114_RS0103005 and SAG0114_RS0103000
   MetaNetX MNXR48676

10. L-Lactate dehydrogenase, irreversible
   2 Ferricytochrome c + L-lactate -> 2 Ferrocytochrome C + 2 H+ + Pyruvate  (cytosol)
   Genes: QOR44_RS04470 [WP_000127487.1] or SAG0114_RS0102005 or WP_000197052.1 or SAG0114_RS0103505

11. 2-aceto-2-hydroxybutanoate synthase, EC 2.2.1.6
   2-Oxobutanoate + H+ + Pyruvate -> (S)-2-Aceto-2-hydroxybutanoate + CO2  (cytosol)
   Genes: alsS [WP_000140344.1]
   MetaNetX MNXR76182

12. D-Lactate Dehydrogenase, EC 1.1.1.28
   D-lactate + NAD+ <-> H+ + NADH + Pyruvate  (cytosol)
   Genes: SAG0114_RS0110010 or SAG0114_RS0110010
   Rhea 16372; KEGG R00704; MetaNetX MNXR101037

13. pyruvate formate lyase, EC 2.3.1.54
   CoA + Pyruvate -> Acetyl-CoA + Formate  (cytosol)
   Genes: (SAG0114_RS0106645 or SAG0114_RS0106015) or (SAG0114_RS0107815 or SAG0114_RS0106675)
   MetaNetX MNXR4175

14. L-Lactate dehydrogenase (ubiquinone), EC 1.1.2.3
   L-lactate + Ubiquinone-8 -> Pyruvate + Ubiquinol-8  (cytosol)
   Genes: QOR44_RS04470 [WP_000127487.1] or WP_000197052.1 or SAG0114_RS0102005 or SAG0114_RS0103505
   MetaNetX MNXR55668

15. L-Lactate dehydrogenase (menaquinone), EC 1.1.2.3
   L-lactate + Menaquinone 8 -> Menaquinol 8 + Pyruvate  (cytosol)
   Genes: SAG0114_RS0102005 or WP_000197052.1 or QOR44_RS04470 [WP_000127487.1] or SAG0114_RS0103505
   MetaNetX MNXR69304

16. Malic Enzyme (NADP), EC 1.1.1.40
   L-malate + NADP+ -> CO2 + NADPH + Pyruvate  (cytosol)
   Genes: SAG0114_RS0108945
   Rhea 18256; KEGG R00216; MetaNetX MNXR101443

17. phosphoenolpyruvate carboxylase, reversible, EC 4.1.1.31
   H+ + Oxaloacetate + phosphate <-> CO2 + H2O + Phosphoenolpyruvate  (cytosol)
   Genes: WP_000019277.1 or SAG0114_RS0101160
   MetaNetX MNXR4381

18. Dihydroxyacetone phosphotransferase, EC 2.7.1.121
   glycerone + Phosphoenolpyruvate -> Dihydroxyacetone phosphate + Pyruvate  (cytosol)
   Genes: SAG0114_RS0105630 or SAG0114_RS0105630 or SAG0114_RS0105625 or SAG0114_RS0105620
   MetaNetX MNXR1539

19. Pyrophosphate:acetate phosphotransferase
   Acetate + Diphosphate -> Acetyl phosphate + phosphate  (cytosol)
   Genes: SAG0114_RS0107195 or arcC [WP_001074357.1] or SAG0114_RS0107405 or WP_000237848.1
   MetaNetX MNXR8294

20. D-Lactate dehydrogenase irreversible, EC 1.1.2.4, 1.1.2.5
   2 Ferricytochrome c + D-lactate -> 2 Ferrocytochrome C + 2 H+ + Pyruvate  (cytosol)
   Genes: SAG0114_RS0110010
   MetaNetX MNXR68632

21. Hydroxyacylglutathione Hydrolase, EC 3.1.2.6
   H2O + (R)-S-lactoylglutathionate(1-) -> Reduced glutathione + H+ + D-lactate  (cytosol)
   Genes: SAG0114_RS0104195
   Rhea 25248; KEGG R01736; MetaNetX MNXR100353

22. Lactoylglutathione Lyase, EC 4.4.1.5
   Reduced glutathione + methylglyoxal -> (R)-S-lactoylglutathionate(1-)  (cytosol)
   Genes: gloA [WP_001116199.1] or SAG0114_RS0104865
   Rhea 19072; KEGG R02530; MetaNetX MNXR100355

23. D-lactate dehydrogenase, EC 1.1.2.4
   D-lactate + Ubiquinone-8 -> Pyruvate + Ubiquinol-8  (cytosol)
   Genes: SAG0114_RS0110010
   MetaNetX MNXR69308

Genes: WP_000323650.1, SAG0114_RS0103875, SAG0114_RS0103005, SAG0114_RS0103000, alsS, SAG0114_RS0108200, WP_000047535.1, SAG0114_RS0104190, WP_000106179.1, SAG0114_RS0106250, SAG0114_RS0103880, QOR44_RS07990, SAG0114_RS0105630, SAG0114_RS0105625, SAG0114_RS0105620, SAG0114_RS0110010, SAG0114_RS0104195, SAG0114_RS0107630, gloA, SAG0114_RS0104865, QOR44_RS04470, SAG0114_RS0102005, WP_000197052.1, SAG0114_RS0103505, SAG0114_RS0108945, SAG0114_RS0106645, SAG0114_RS0106015, SAG0114_RS0107815, SAG0114_RS0106675, WP_000019277.1, SAG0114_RS0101160, SAG0114_RS0107195, arcC, SAG0114_RS0107405, WP_000237848.1, WP_032463764.1, SAG0114_RS0102755

Subsystem: Pyruvate metabolism